SW620_Zielinski_2017_core (PhysiCelldFBA/dfba_sbml_models): Nucleotide Salvage Pathway
Organism: Homo sapiens
17 reactions and 14 genes.
The model file names no subsystems; reactions are grouped by the subsystem or pathway that their identifiers have in BiGG, VMH, KEGG or MetaCyc, so a group may be only a fragment of its pathway.

reaction | equation | compartment | EC | gene rule | PMID
ADK1: adenylate kinase | AMP + ATP ⇌ 2 ADP | cytosol | 2.7.4.3 | AK1 or AK5 or AK5 or AK7 | -
ADK3: adentylate kinase (GTP) | AMP + GTP ⇌ ADP + GDP | cytosol | 2.7.4.10, 2.7.4.4 | AK5 or AK5 | -
GK1: guanylate kinase (GMP:ATP) | ATP + GMP ⇌ ADP + GDP | cytosol | 2.7.4.8 | GUK1 | -
NDPK1: nucleoside-diphosphate kinase (ATP:GDP) | ATP + GDP ⇌ ADP + GTP | cytosol | 2.7.4.6 | (NME1 and NME2) or (NME1 and NME2) or NME3 or NME7 or NME6 or NME7 | -
NDPK2: nucleoside-diphosphate kinase (ATP:UDP) | ATP + UDP ⇌ ADP + UTP | cytosol | 2.7.4.6 | (NME1 and NME2) or (NME1 and NME2) or NME3 or NME6 or NME7 or NME7 | -
NDPK3: nucleoside-diphosphate kinase (ATP:CDP) | ATP + CDP ⇌ ADP + CTP | cytosol | 2.7.4.6 | (NME1 and NME2) or (NME1 and NME2) or NME3 or NME6 or NME7 or NME7 | -
RNDR1: ribonucleoside-diphosphate reductase (ADP) | ADP + Reduced thioredoxin → dADP + H2O + Oxidized thioredoxin | cytosol | 1.17.4.1 | RRM1 and RRM2 | -
NDPK8: nucleoside-diphosphate kinase (ATP:dADP) | ATP + dADP ⇌ ADP + dATP | cytosol | 2.7.4.6 | (NME1 and NME2) or (NME1 and NME2) or NME3 or NME6 or NME7 or NME7 | -
RNDR2: ribonucleoside-diphosphate reductase (GDP) | GDP + Reduced thioredoxin → dGDP + H2O + Oxidized thioredoxin | cytosol | 1.17.4.1 | RRM1 and RRM2 | -
NDPK5: nucleoside-diphosphate kinase (ATP:dGDP) | ATP + dGDP ⇌ ADP + dGTP | cytosol | 2.7.4.6 | (NME1 and NME2) or (NME1 and NME2) or NME3 or NME6 or NME7 or NME7 | -
RNDR3: ribonucleoside-diphosphate reductase (CDP) | CDP + Reduced thioredoxin → dCDP + H2O + Oxidized thioredoxin | cytosol | 1.17.4.1 | RRM1 and RRM2 | -
NDPK7: nucleoside-diphosphate kinase (ATP:dCDP) | ATP + dCDP ⇌ ADP + dCTP | cytosol | 2.7.4.6 | (NME1 and NME2) or (NME1 and NME2) or NME3 or NME6 or NME7 or NME7 | -
RNDR4: ribonucleoside-diphosphate reductase (UDP) | Reduced thioredoxin + UDP → dUDP + H2O + Oxidized thioredoxin | cytosol | 1.17.4.1 | RRM1 and RRM2 | -
TMDS: thymidylate synthase | dUMP + 5,10-Methylenetetrahydrofolate → 7,8-Dihydrofolate + dTMP | cytosol | 2.1.1.45 | TYMS | -
DTMPK: dTMP kinase | ATP + dTMP ⇌ ADP + dTDP | cytosol | 2.7.4.12, 2.7.4.13, 2.7.4.9 | DTYMK | -
NDPK4: nucleoside-diphosphate kinase (ATP:dTDP) | ATP + dTDP ⇌ ADP + dTTP | cytosol | 2.7.4.6 | (NME1 and NME2) or (NME1 and NME2) or NME3 or NME6 or NME7 or NME7 | -
UMPK: UMP kinase | ATP + UMP ⇌ ADP + UDP | cytosol | 2.7.4.14, 2.7.4.22, 2.7.4.4 | CMPK1 | -

Genes: AK1, AK5, AK7, DTYMK, GUK1, NME1, NME2, NME3, NME7, NME6, RRM1, RRM2, TYMS, CMPK1